One subsystem of KBase model GCF_000011305.1, a genome-scale metabolic model of Corynebacterium efficiens YS-314: 47 reactions and 44 genes.
The model file names no subsystems; reactions are grouped by the subsystem or pathway that their identifiers have in BiGG, VMH, KEGG or MetaCyc, so a group may be only a fragment of its pathway.

reaction | equation | compartment | EC | gene rule | PMID
ATP:AMP phosphotransferase | ATP + AMP + H+ <-> 2 ADP | cytosol | 2.7.4.3 | CE_RS02985 | -
AMP phosphoribohydrolase | H2O + AMP <-> ribose-5-phosphate + Adenine | cytosol | 3.2.2.4 | CE_RS00745 | -
Adenosine ribohydrolase | H2O + Adenosine <-> D-Ribose + Adenine | cytosol | 3.2.2.1, 3.2.2.7, 3.2.2.8 | CE_RS09335 and CE_RS07425 | -
Xanthosine ribohydrolase | H2O + Xanthosine <-> D-Ribose + XAN | cytosol | 3.2.2.1, 3.2.2.8 | CE_RS09335 and CE_RS07425 | -
Inosine ribohydrolase | H2O + Inosine <-> D-Ribose + HYXN | cytosol | 3.2.2.1, 3.2.2.2, 3.2.2.8 | CE_RS09335 and CE_RS07425 | -
Guanosine ribohydrolase | H2O + Guanosine <-> D-Ribose + Guanine | cytosol | 3.2.2.1, 3.2.2.8 | CE_RS09335 and CE_RS07425 | -
GMP:diphosphate 5-phospho-alpha-D-ribosyltransferase | PRPP + Guanine -> PPi + H+ + GMP | cytosol | 2.4.2.22, 2.4.2.7, 2.4.2.8 | CE_RS12615 or CE_RS07960 | -
Guanosine 5'-monophosphate phosphohydrolase | H2O + GMP -> Phosphate + Guanosine | cytosol | 3.1.3.5 | CE_RS12315 and CE_RS01935 | -
ATP:GMP phosphotransferase | ATP + H+ + GMP <-> ADP + GDP | cytosol | 2.7.4.8 | CE_RS08595 | -
IMP:diphosphate phospho-D-ribosyltransferase | PRPP + HYXN -> PPi + H+ + IMP | cytosol | 2.4.2.8 | CE_RS12615 | -
IMP:L-aspartate ligase (GDP-forming) | GTP + L-Aspartate + IMP -> Phosphate + GDP + 2 H+ + Adenylosuccinate | cytosol | 6.3.4.4 | CE_RS12860 | -
N6-(1,2-dicarboxyethyl)AMP AMP-lyase (fumarate-forming) | Adenylosuccinate <-> AMP + Fumarate | cytosol | 4.3.2.2 | CE_RS12335 | -
1-(5'-Phosphoribosyl)-5-amino-4-(N-succinocarboxamide)-imidazole AMP-lyase | SAICAR <-> H+ + Fumarate + AICAR | cytosol | 4.3.2.2 | CE_RS12335 | -
10-Formyltetrahydrofolate:5'-phosphoribosyl-5-amino-4-imidazolecarboxamide formyltransferase | 10-Formyltetrahydrofolate + AICAR <-> Tetrahydrofolate + FAICAR | cytosol | 2.1.2.3 | CE_RS04800 | -
10-Formyltetrahydrofolate:5'-phosphoribosylglycinamide formyltransferase | 10-Formyltetrahydrofolate + GAR <-> H+ + Tetrahydrofolate + N-Formyl-GAR | cytosol | 2.1.2.2 | CE_RS04795 | -
5'-Phosphoribosylformylglycinamide:L-glutamine amido-ligase (ADP-forming) | H2O + ATP + L-Glutamine + N-Formyl-GAR -> ADP + Phosphate + L-Glutamate + H+ + 5'-Phosphoribosylformylglycinamidine | cytosol | 6.3.5.3 | CE_RS12295 and CE_RS12300 and CE_RS12305 | -
2-(Formamido)-N1-(5-phosphoribosyl)acetamidine cyclo-ligase (ADP-forming) | ATP + 5'-Phosphoribosylformylglycinamidine <-> ADP + Phosphate + H+ + AIR | cytosol | 6.3.3.1 | CE_RS12270 | -
IMP 1,2-hydrolase (decyclizing) | H2O + IMP <-> FAICAR | cytosol | 2.1.2.3, 3.5.4.10 | CE_RS04800 | -
Inosine 5'-monophosphate phosphohydrolase | H2O + IMP -> Phosphate + Inosine | cytosol | 3.1.3.5, 3.1.3.99 | CE_RS12315 and CE_RS01935 | -
IMP:NAD+ oxidoreductase | H2O + NAD + IMP <-> NADH + H+ + XMP | cytosol | 1.1.1.205 | CE_RS03195 and CE_RS12550 | -
Xanthosine-5'-phosphate:L-glutamine amido-ligase (AMP-forming) | H2O + ATP + L-Glutamine + XMP -> PPi + AMP + L-Glutamate + 3 H+ + GMP | cytosol | 6.3.5.2 | CE_RS11670 | -
Xanthosine 5'-phosphate phosphohydrolase | H2O + XMP -> Phosphate + Xanthosine | cytosol | 3.1.3.5 | CE_RS12315 and CE_RS01935 | -
XMP:pyrophosphate phosphoribosyltransferase | PRPP + XAN -> PPi + H+ + XMP | cytosol | 2.4.2.22, 2.4.2.8 | CE_RS12615 or CE_RS07960 | -
AMP:diphosphate phospho-D-ribosyltransferase | PRPP + Adenine -> PPi + AMP + H+ | cytosol | 2.4.2.7, 2.4.2.8 | CE_RS08800 | -
1-(5-Phospho-D-ribosyl)-5-amino-4-imidazolecarboxylate carboxy-lyase | H+ + 5'-Phosphoribosyl-4-carboxy-5-aminoimidazole -> CO2 + AIR | cytosol | 4.1.1.21 | (CE_RS03835 and CE_RS03830) or CE_RS03830 or CE_RS03835 | -
2'-Deoxyguanosine 5'-monophosphate phosphohydrolase | H2O + dGMP -> Phosphate + Deoxyguanosine | cytosol | 3.1.3.5 | CE_RS12315 and CE_RS01935 | -
2'-Deoxyguanosine 5'-triphosphate:oxydized-thioredoxin 2'-oxidoreductase | GTP + trdrd -> H2O + dGTP + trdox | cytosol | 1.17.4.2 | CE_RS11690 | -
ATP:dGDP phosphotransferase | ATP + dGDP <-> ADP + dGTP | cytosol | 2.7.4.6 | CE_RS11280 | -
rxn04457 | 5-Hydroxy-2-oxo-4-ureido-2,5-dihydro-1H-imidazole-5-carboxylate -> CO2 + (R)-Allantoin | cytosol | - | - | -
5-phosphoribosylamine:diphosphate phospho-alpha-D-ribosyltransferase (glutamate-amidating) | H2O + L-Glutamine + PRPP -> PPi + L-Glutamate + H+ + 5-Phosphoribosylamine | cytosol | 2.4.2.14 | CE_RS12275 | -
5-Phospho-D-ribosylamine:glycine ligase (ADP-forming) | ATP + Glycine + 5-Phosphoribosylamine -> ADP + Phosphate + H+ + GAR | cytosol | 6.3.4.13 | CE_RS12345 | -
ATP:GDP phosphotransferase | ATP + GDP <-> ADP + GTP | cytosol | 2.7.4.6 | CE_RS11280 | -
Adenosine 5'-monophosphate phosphohydrolase | H2O + AMP -> Phosphate + Adenosine | cytosol | 3.1.3.5 | CE_RS12315 and CE_RS01935 | -
ATP:(d)GMP phosphotransferase | ATP + H+ + dGMP <-> ADP + dGDP | cytosol | 2.7.4.12, 2.7.4.8 | CE_RS08595 | -
1-(5-Phosphoribosyl)-5-amino-4-carboxyimidazole:L-aspartate ligase (ADP-forming) | ATP + L-Aspartate + 5'-Phosphoribosyl-4-carboxy-5-aminoimidazole -> ADP + Phosphate + H+ + SAICAR | cytosol | 6.3.2.6 | CE_RS12330 | -
ATP:IDP phosphotransferase | ATP + IDP <-> ADP + ITP | cytosol | 2.7.4.6 | CE_RS11280 | -
ADPribose ribophosphohydrolase | H2O + ADPribose -> AMP + 2 H+ + ribose-5-phosphate | cytosol | 3.6.1.-, 3.6.1.13, 3.6.1.21 | CE_RS07740 | -
2'-Deoxyadenosine 5'-diphosphate:oxidized-thioredoxin 2'-oxidoreductase | ADP + trdrd -> H2O + dADP + trdox | cytosol | 1.17.4.1 | CE_RS11990 and CE_RS11970 and CE_RS04520 and CE_RS11985 | -
ATP:dAMP phosphotransferase | ATP + H+ + dAMP <-> ADP + dADP | cytosol | 2.7.4.11, 2.7.4.3 | CE_RS02985 | -
ATP:dADP phosphotransferase | ATP + dADP <-> ADP + dATP | cytosol | 2.7.4.6 | CE_RS11280 | -
ATP:sulfate adenylyltransferase | ATP + Sulfate <-> PPi + APS | cytosol | 2.7.7.4 | CE_RS13075 or CE_RS13070 | -
ATP:GTP 3'-diphosphotransferase | ATP + GTP <-> AMP + 2 H+ + Guanosine 5'-triphosphate,3'-diphosphate | cytosol | 2.7.6.5 | CE_RS08795 | -
ATP diphosphate-lyase (cyclizing; 3',5'-cyclic-AMP-forming) | ATP -> PPi + H+ + cAMP | cytosol | 4.6.1.1 | CE_RS01795 or CE_RS01795 | -
Urea amidohydrolase | H2O + 2 H+ + Urea -> CO2 + 2 NH3 | cytosol | 3.5.1.5 | (CE_RS05095 and CE_RS05090 and CE_RS05085) or (CE_RS05115 and CE_RS05110 and CE_RS05100 and CE_RS05105) | -
2'-Deoxyadenosine 5'-monophosphate phosphohydrolase | H2O + dAMP -> Phosphate + Deoxyadenosine | cytosol | 3.1.3.5 | CE_RS12315 and CE_RS01935 | -
2'-Deoxyguanosine 5'-diphosphate:oxidized-thioredoxin 2'-oxidoreductase | GDP + trdrd -> H2O + dGDP + trdox | cytosol | 1.17.4.1 | CE_RS11990 and CE_RS11970 and CE_RS04520 and CE_RS11985 | -
2'-Deoxyadenosine 5'-triphosphate:oxydized-thioredoxin 2'-oxidoreductase | ATP + trdrd -> H2O + dATP + trdox | cytosol | 1.17.4.2 | CE_RS11690 | -

Genes: CE_RS12615, CE_RS12335, CE_RS02985, CE_RS12315, CE_RS01935, CE_RS00745, CE_RS03835, CE_RS03830, CE_RS11670, CE_RS11690, CE_RS09335, CE_RS07425, CE_RS08800, CE_RS12275, CE_RS11280, CE_RS12860, CE_RS08595, CE_RS07960, CE_RS12330, CE_RS04800, CE_RS07740, CE_RS12345, CE_RS11990, CE_RS11970, CE_RS04520, CE_RS11985, CE_RS13075, CE_RS13070, CE_RS08795, CE_RS01795, CE_RS05095, CE_RS05090, CE_RS05085, CE_RS05115, CE_RS05110, CE_RS05100, CE_RS05105, CE_RS12270, CE_RS03195, CE_RS12550, CE_RS12295, CE_RS12300, CE_RS12305, CE_RS04795

Subsystem: Purine metabolism